A KEGG organism pathway
Organism: Elizabethkingia anophelis JM-87 (Prokaryotes > Bacteria > Bacteroidota > Elizabethkingia)
Derived from the reference map by orthology, which does not show that the pathway is active here.

Reaction sequence 1
Step 1: Dimethylallyl diphosphate + Isopentenyl diphosphate => Geranyl diphosphate. Dimethylallyl diphosphate + Isopentenyl diphosphate <=> Diphosphate + Geranyl diphosphate (R01658, EC 2.5.1.1). Catalysed by geranylgeranyl diphosphate synthase, type II: BBD30_18435.
Step 2: Geranyl diphosphate + Isopentenyl diphosphate => trans,trans-Farnesyl diphosphate. Geranyl diphosphate + Isopentenyl diphosphate <=> Diphosphate + trans,trans-Farnesyl diphosphate (R02003, EC 2.5.1.10). Catalysed by geranylgeranyl diphosphate synthase, type II: BBD30_18435.
Step 3: trans,trans-Farnesyl diphosphate + Isopentenyl diphosphate => Geranylgeranyl diphosphate. trans,trans-Farnesyl diphosphate + Isopentenyl diphosphate <=> Diphosphate + Geranylgeranyl diphosphate (R02061, EC 2.5.1.29). Catalysed by geranylgeranyl diphosphate synthase, type II: BBD30_18435.

Reaction sequence 2 (genes listed for only part of it)
Step 1: Acetyl-CoA <=> Acetoacetyl-CoA. 2 Acetyl-CoA <=> CoA + Acetoacetyl-CoA (R00238, EC 2.3.1.9). Catalysed by acetyl-CoA C-acetyltransferase: BBD30_02780, BBD30_02790, BBD30_15535.
Step 2: Acetoacetyl-CoA + Acetyl-CoA => (S)-3-Hydroxy-3-methylglutaryl-CoA. (S)-3-Hydroxy-3-methylglutaryl-CoA + CoA <=> Acetyl-CoA + H2O + Acetoacetyl-CoA (R01978, EC 2.3.3.10). Catalysed by hydroxymethylglutaryl-CoA synthase: BBD30_10930.
Step 3: (S)-3-Hydroxy-3-methylglutaryl-CoA => (R)-Mevalonate. Reaction R02082. No gene is listed for this step.
Step 4: (R)-Mevalonate => (R)-5-Phosphomevalonate. ATP + (R)-Mevalonate <=> ADP + (R)-5-Phosphomevalonate (R02245, EC 2.7.1.36). Catalysed by mevalonate kinase: BBD30_16790.
Step 5: (R)-5-Phosphomevalonate => (R)-5-Diphosphomevalonate. Reaction R03245. No gene is listed for this step.
Step 6: (R)-5-Diphosphomevalonate => Isopentenyl diphosphate. ATP + (R)-5-Diphosphomevalonate <=> ADP + Orthophosphate + Isopentenyl diphosphate + CO2 (R01121, EC 4.1.1.33). Catalysed by diphosphomevalonate decarboxylase: BBD30_10835.
Step 7: Isopentenyl diphosphate <=> Dimethylallyl diphosphate (R01123, EC 5.3.3.2). Catalysed by isopentenyl-diphosphate Delta-isomerase: BBD30_16620.

Further reactions
  (S)-3-Hydroxy-3-methylglutaryl-CoA <=> (R)-Mevalonate. (R)-Mevalonate + CoA + 2 NAD+ <=> (S)-3-Hydroxy-3-methylglutaryl-CoA + 2 NADH + 2 H+ (R02081, EC 1.1.1.88). Catalysed by hydroxymethylglutaryl-CoA reductase: BBD30_03900.
  trans,trans-Farnesyl diphosphate => di-trans,poly-cis-Undecaprenyl diphosphate. trans,trans-Farnesyl diphosphate + 8 Isopentenyl diphosphate <=> di-trans,poly-cis-Undecaprenyl diphosphate + 8 Diphosphate (R06447, EC 2.5.1.31). Catalysed by undecaprenyl diphosphate synthase: BBD30_05680.
  trans,trans-Farnesyl diphosphate => all-trans-Octaprenyl diphosphate. trans,trans-Farnesyl diphosphate + 5 Isopentenyl diphosphate <=> all-trans-Octaprenyl diphosphate + 5 Diphosphate (R09248, EC 2.5.1.90). Catalysed by octaprenyl-diphosphate synthase: BBD30_14735.

Name of this pathway: Terpenoid backbone biosynthesis - Elizabethkingia anophelis JM-87
KEGG pathway een00900
Class: Metabolism > Metabolism of terpenoids and polyketides

Terpenoids, also known as isoprenoids, are a large class of natural products consisting of isoprene (C5) units. There are two biosynthetic pathways, the mevalonate pathway and the non-mevalonate pathway or the MEP/DOXP pathway, for the terpenoid building blocks: isopentenyl diphosphate (IPP) and dimethylallyl diphosphate (DMAPP). The action of prenyltransferases then generates higher-order building blocks: geranyl diphosphate (GPP), farsenyl diphosphate (FPP), and geranylgeranyl diphosphate (GGPP), which are the precursors of monoterpenoids (C10), sesquiterpenoids (C15), and diterpenoids (C20), respectively. Condensation of these building blocks gives rise to the precursors of sterols (C30) and carotenoids (C40). The MEP/DOXP pathway is absent in higher animals and fungi, but in green plants the MEP/DOXP and mevalonate pathways co-exist in separate cellular compartments. The MEP/DOXP pathway, operating in the plastids, is responsible for the formation of essential oil monoterpenes and linalyl acetate, some sesquiterpenes, diterpenes, and carotenoids and phytol. The mevalonate pathway, operating in the cytosol, gives rise to triterpenes, sterols, and most sesquiterpenes.

Modules complete in this genome
  C10-C20 isoprenoid biosynthesis, bacteria (M00364)
